Path2Models BMID000000141804: genome-scale metabolic model of Sulfurimonas autotrophica (strain ATCC BAA-671 / DSM 16294 / JCM 11897 / OK10)
Generated automatically from KEGG and MetaCyc with the SuBliMinaL Toolbox for the Path2Models project (PMID 24180668). The file also holds 1376 placeholder transport steps without genes, one for each metabolite, which are not listed.

The model has 1365 reactions, 2689 metabolites and 1046 genes. Metabolites by compartment: intracellular 1328, extracellular 1328, biomass 33.
The model assigns no subsystems; reactions are grouped by the KEGG pathway of their KEGG reaction, so a group may be only a fragment of its pathway. Arrows are two-way because the pipeline did not curate directions.

Subsystems (reactions, genes):
- Reactions with no subsystem: 561, 359
- Purine metabolism: 74, 96
- Pyrimidine metabolism: 56, 53
- Fatty acid biosynthesis: 44, 9
- Arginine and proline metabolism: 40, 51
- Glycolysis / Gluconeogenesis: 36, 67
- Amino sugar and nucleotide sugar metabolism: 35, 51
- Pyruvate metabolism: 34, 55
- Cysteine and methionine metabolism: 30, 35
- Porphyrin and chlorophyll metabolism: 30, 38
- Phenylalanine, tyrosine and tryptophan biosynthesis: 29, 37
- Nitrogen metabolism: 27, 37
- Citrate cycle (TCA cycle): 26, 48
- Aminoacyl-tRNA biosynthesis: 26, 48
- Valine, leucine and isoleucine biosynthesis: 24, 19
- Carbon fixation pathways in prokaryotes: 23, 59
- Folate biosynthesis: 22, 22
- Methane metabolism: 21, 50
- Glycine, serine and threonine metabolism: 21, 34
- Alanine, aspartate and glutamate metabolism: 21, 38
- Glycerophospholipid metabolism: 21, 24
- One carbon pool by folate: 20, 20
- Pantothenate and CoA biosynthesis: 20, 28
- Carbon fixation in photosynthetic organisms: 19, 33
- Glyoxylate and dicarboxylate metabolism: 19, 26
- Lipopolysaccharide biosynthesis: 19, 24
- Biotin metabolism: 17, 13
- Terpenoid backbone biosynthesis: 16, 18
- Lysine biosynthesis: 15, 21
- Peptidoglycan biosynthesis: 15, 20
- Nicotinate and nicotinamide metabolism: 15, 16
- Pentose phosphate pathway: 13, 29
- Fructose and mannose metabolism: 13, 20
- Ubiquinone and other terpenoid-quinone biosynthesis: 13, 8
- Galactose metabolism: 12, 11
- Riboflavin metabolism: 12, 15
- Starch and sucrose metabolism: 11, 17
- Valine, leucine and isoleucine degradation: 11, 19
- Histidine metabolism: 10, 18
- Propanoate metabolism: 9, 13
- Sulfur metabolism: 9, 15
- Selenocompound metabolism: 9, 14
- Thiamine metabolism: 9, 12
- Streptomycin biosynthesis: 8, 14
- Vitamin B6 metabolism: 8, 7
- D-Glutamine and D-glutamate metabolism: 7, 20
- Glutathione metabolism: 7, 6
- Benzoate degradation: 7, 3
- Butanoate metabolism: 6, 21
- Biosynthesis of unsaturated fatty acids: 6, 5
- C5-Branched dibasic acid metabolism: 5, 9
- Phenylalanine metabolism: 5, 4
- Inositol phosphate metabolism: 4, 3
- Tyrosine metabolism: 4, 3
- Polyketide sugar unit biosynthesis: 4, 10
- Glycerolipid metabolism: 4, 6
- Ether lipid metabolism: 4, 1
- Lipoic acid metabolism: 4, 2
- Fatty acid degradation: 3, 3
- Cyanoamino acid metabolism: 3, 6
- Glucosinolate biosynthesis: 3, 2
- beta-Alanine metabolism: 3, 5
- Taurine and hypotaurine metabolism: 3, 8
- Pentose and glucuronate interconversions: 2, 4
- Novobiocin biosynthesis: 2, 4
- Isoquinoline alkaloid biosynthesis: 2, 2
- Tropane, piperidine and pyridine alkaloid biosynthesis: 2, 3
- D-Alanine metabolism: 2, 4
- alpha-Linolenic acid metabolism: 2, 2
- Tryptophan metabolism: 2, 3
- Dioxin degradation: 2, 1
- Benzoxazinoid biosynthesis: 1, 3
- Butirosin and neomycin biosynthesis: 1, 1
- Biosynthesis of vancomycin group antibiotics: 1, 2
- Tetracycline biosynthesis: 1, 2
- Aflatoxin biosynthesis: 1, 2
- Nitrotoluene degradation: 1, 5
- Fatty acid elongation: 1, 1
- Linoleic acid metabolism: 1, 1
- Arachidonic acid metabolism: 1, 1
- Zeatin biosynthesis: 1, 1
- N-Glycan biosynthesis: 1, 1
- Various types of N-glycan biosynthesis: 1, 1
- Biosynthesis of siderophore group nonribosomal peptides: 1, 1
- Biosynthesis of ansamycins: 1, 3
- Phosphonate and phosphinate metabolism: 1, 1
- Polycyclic aromatic hydrocarbon degradation: 1, 0
- Xylene degradation: 1, 1

Biomass reaction BIOMASS_REACTION: glycine + L-tyrosine zwitterion + L-aspartate(1-) + L-lysinium(1+) + L-threonine zwitterion + L-isoleucine zwitterion + L-leucine zwitterion + L-valine zwitterion + L-argininium(1+) + L-asparagine zwitterion + glutamate(1-) + L-glutamine zwitterion + L-proline + L-histidine zwitterion + L-alanine zwitterion + L-serine + L-cysteine zwitterion + L-methionine zwitterion + L-phenylalanine + L-tryptophan zwitterion + AMP + GMP(3-) + CMP + UMP(2-) + dAMP + dGMP(2-) + dCMP(2-) + dTMP + glycogen + ATP => ADP + phosphate + biomass